Model Exported from COBRA Toolbox (emilpaulitz/PCM): MetaCyc:serotonin and melatonin biosynthesis II
Organism: an organism or community that the file does not name
7 reactions and 2 genes.

reaction | equation | compartment | EC | gene rule | PMID
Tr_Trp: transport of tryptophan | L-Tryptophan [chloroplast] => Melatonin biosynthesis ex-/import constraint [chloroplast] + L-Tryptophan [cytosol] | several | - | - | -
Tr_serotonin: transport of serotonin | Melatonin biosynthesis ex-/import constraint [chloroplast] + Serotonin [cytosol] => Serotonin [chloroplast] | several | - | - | -
R02911: acetyl-CoA:aralkylamine N-acetyltransferase | [FA0705] CoA 2:0 [Acetyl coenzyme A] + Serotonin => CoA + N-Acetylserotonin | chloroplast | 2.3.1.87 | At1g26220 or At1g32070 | -
Tr_NAS: transport of N-Acetylserotonin | N-Acetylserotonin [chloroplast] => Melatonin precursor export pseudo metabolite [chloroplast] + N-Acetylserotonin [cytosol] | several | - | - | -
Tr_5MT: transport of 5-methoxytryptamine | Melatonin biosynthesis ex-/import constraint [chloroplast] + 5-Methoxytryptamine [cytosol] => 5-Methoxytryptamine [chloroplast] | several | - | - | -
SNAT_Mel_h: SNAT reaction producing melatonin | [FA0705] CoA 2:0 [Acetyl coenzyme A] + 5-Methoxytryptamine => CoA + Melatonin | chloroplast | - | At1g32070 | -
Tr_melatonin: transport of melatonin | Melatonin [chloroplast] => Melatonin precursor export pseudo metabolite [chloroplast] + Melatonin [cytosol] | several | - | - | -